Gut microbiome atlas model msp_0409: alpha-Linolenic acid metabolism
Organism: Pyramidobacter piscolens (metagenomic species pangenome msp_0409)
3 reactions.
The model file names no subsystems; reactions are grouped by the subsystem or pathway that their identifiers have in BiGG, VMH, KEGG or MetaCyc, so a group may be only a fragment of its pathway.

reaction | equation | compartment | EC | gene rule | PMID
rxn07681 | CoA + 3-Oxo-OPC8-CoA => Acetyl-CoA + OPC6-CoA | cytosol | 2.3.1.16 | - | -
rxn07685 | CoA + 3-Oxo-OPC6-CoA => Acetyl-CoA + OPC4-CoA | cytosol | 2.3.1.16 | - | -
rxn07689 | CoA + 3-Oxo-OPC4-CoA => Acetyl-CoA + (+)-7-Isojasmonic acid CoA | cytosol | 2.3.1.16 | - | -